One subsystem of Andres (Talon-Jost/SynCom), a genome-scale metabolic model of an organism or community that the file does not name: 10 reactions and 9 genes.

reaction | equation | compartment | EC | gene rule | PMID
(S)-malate:NAD+ oxidoreductase | NAD + L-Malate <=> H+ + NADH + Oxaloacetate | cytosol | 1.1.1.37 | - | -
(S)-2-Methyl-3-oxopropanoyl-CoA:pyruvate carboxyltransferase | Pyruvate + D-methylmalonyl-CoA <=> Oxaloacetate + Propionyl-CoA | cytosol | 2.1.3.1 | gnl_DSMZ_unitig_0_quiver_consensus_6969796_6968453 | -
Propanoyl-CoA: succinate CoA-transferase | Succinate + Propionyl-CoA <=> Succinyl-CoA + Propionate | cytosol | 2.8.3.27 | gnl_DSMZ_unitig_0_quiver_consensus_132777_131335 | -
(S)-malate hydro-lyase (fumarate-forming) | L-Malate <=> H2O + Fumarate | cytosol | 4.2.1.2 | gnl_DSMZ_unitig_0_quiver_consensus_1055339_1056694 or gnl_DSMZ_unitig_0_quiver_consensus_4995186_4996556 or gnl_DSMZ_unitig_0_quiver_consensus_5563917_5565257 or gnl_DSMZ_unitig_0_quiver_consensus_6948567_6949952 | -
fumarate reductase | Fumarate + Menaquinol 8 => Succinate + Menaquinone 8 | cytosol | 1.3.5.1 | gnl_DSMZ_unitig_0_quiver_consensus_1882516_1882881 or gnl_DSMZ_unitig_0_quiver_consensus_1882894_1884657 or gnl_DSMZ_unitig_0_quiver_consensus_1884676_1885365 | -
fumarate reductase complex (i.e. FRD, involved in anaerobic respiration, repressed in aerobic respiration) | Succinate + Ubiquinone-8 => Fumarate + Ubiquinol-8 | cytosol | 1.3.5.1 | gnl_DSMZ_unitig_0_quiver_consensus_1882516_1882881 or gnl_DSMZ_unitig_0_quiver_consensus_1882894_1884657 or gnl_DSMZ_unitig_0_quiver_consensus_1884676_1885365 | -
fumarate reductase | Fumarate + 2-Demethylmenaquinol 8 => Succinate + 2-Demethylmenaquinone 8 | cytosol | 1.3.5.1 | gnl_DSMZ_unitig_0_quiver_consensus_1882516_1882881 or gnl_DSMZ_unitig_0_quiver_consensus_1882894_1884657 or gnl_DSMZ_unitig_0_quiver_consensus_1884676_1885365 | -
Succinic dehydrogenase | Succinate + Ubiquinone-6 => Fumarate + Ubiquinol-6 | cytosol | 1.3.5.1 | gnl_DSMZ_unitig_0_quiver_consensus_1882516_1882881 or gnl_DSMZ_unitig_0_quiver_consensus_1882894_1884657 or gnl_DSMZ_unitig_0_quiver_consensus_1884676_1885365 | -
succinate dehydrogenase (menaquinol 7:0 proton) | Fumarate [cytosol] + mql7 [extracellular space] <=> Succinate [cytosol] + Menaquinone 7 [extracellular space] | several | 1.3.5.1 | gnl_DSMZ_unitig_0_quiver_consensus_1882516_1882881 or gnl_DSMZ_unitig_0_quiver_consensus_1882894_1884657 or gnl_DSMZ_unitig_0_quiver_consensus_1884676_1885365 | -
succinate dehydrogenase (methylmenaquinol 7: 0proton) | Fumarate [cytosol] + methymenaquinol 7 [extracellular space] => Succinate [cytosol] + methylmenaquinone 7 [extracellular space] | several | 1.3.5.1 | gnl_DSMZ_unitig_0_quiver_consensus_1882516_1882881 or gnl_DSMZ_unitig_0_quiver_consensus_1882894_1884657 or gnl_DSMZ_unitig_0_quiver_consensus_1884676_1885365 | -

Genes: gnl_DSMZ_unitig_0_quiver_consensus_6969796_6968453, gnl_DSMZ_unitig_0_quiver_consensus_1055339_1056694, gnl_DSMZ_unitig_0_quiver_consensus_4995186_4996556, gnl_DSMZ_unitig_0_quiver_consensus_5563917_5565257, gnl_DSMZ_unitig_0_quiver_consensus_6948567_6949952, gnl_DSMZ_unitig_0_quiver_consensus_1882516_1882881, gnl_DSMZ_unitig_0_quiver_consensus_1882894_1884657, gnl_DSMZ_unitig_0_quiver_consensus_1884676_1885365, gnl_DSMZ_unitig_0_quiver_consensus_132777_131335

Subsystem: pyruvate fermentation to propanoate I